Gut microbiome atlas model msp_0637: Pyrimidine metabolism
Organism: Alistipes sp. Marseille-P2431 (metagenomic species pangenome msp_0637)
33 reactions.
The model file names no subsystems; reactions are grouped by the subsystem or pathway that their identifiers have in BiGG, VMH, KEGG or MetaCyc, so a group may be only a fragment of its pathway.

1. UDPglucose pyrophosphohydrolase (rxn00212), EC 3.6.1.8, 3.6.1.9, 3.6.1.45
   H2O + UDP-glucose => Glucose-1-phosphate + UMP  (cytosol)

2. ATP:nucleoside-phosphate phosphotransferase (rxn00119), EC 2.7.4.4, 2.7.4.14, 2.7.4.22, 2.7.4.-
   ATP + UMP <=> ADP + UDP  (cytosol)

3. Uridine 5'-monophosphate phosphohydrolase (rxn00708), EC 3.1.3.5, 3.1.3.5
   H2O + UMP => Phosphate + H+ + Uridine  (cytosol)

4. ATP:uridine 5'-phosphotransferase (rxn00709), EC 2.7.1.48
   ATP + Uridine => ADP + UMP  (cytosol)

5. UTP:uridine 5'-phosphotransferase (rxn00712), EC 2.7.1.48
   UTP + Uridine => UDP + UMP  (cytosol)

6. GTP:uridine 5'-phosphotransferase (rxn00713), EC 2.7.1.48
   GTP + Uridine => GDP + UMP  (cytosol)

7. ITP:uridine 5'-phosphotransferase (rxn00715), EC 2.7.1.48
   ITP + Uridine => IDP + UMP  (cytosol)

8. Uridine:orthophosphate ribosyltransferase (rxn01366), EC 2.4.2.2, 2.4.2.3
   Phosphate + H+ + Uridine <=> Uracil + Ribose 1-phosphate  (cytosol)

9. UMP:pyrophosphate phosphoribosyltransferase (rxn00711), EC 2.4.2.9
   Uracil + PRPP => PPi + UMP  (cytosol)

10. deoxyuridine:orthophosphate 2-deoxy-D-ribosyltransferase (rxn01799), EC 2.4.2.1, 2.4.2.4, 2.4.2.23, 2.4.2.2
   Phosphate + H+ + Deoxyuridine <=> Uracil + deoxyribose-1-phosphate  (cytosol)

11. dGTP:uridine 5'-phosphotransferase (rxn01370), EC 2.7.1.48
   dGTP + Uridine => UMP + dGDP  (cytosol)

12. dUTP:uridine 5'-phosphotransferase (rxn01679), EC 2.7.1.48
   Uridine + dUTP => UMP + dUDP  (cytosol)

13. ATP:dTMP phosphotransferase (rxn01517), EC 2.7.4.4, 2.7.4.9
   ATP + dUMP <=> ADP + dUDP  (cytosol)

14. Cytidine-5'-monophosphate phosphohydrolase (rxn00363), EC 3.1.3.5, 3.1.3.5
   H2O + CMP => Phosphate + H+ + Cytidine  (cytosol)

15. ATP:cytidine 5'-phosphotransferase (rxn00365), EC 2.7.1.48
   ATP + Cytidine => ADP + CMP  (cytosol)

16. UTP:cytidine 5'-phosphotransferase (rxn00368), EC 2.7.1.48
   UTP + Cytidine => UDP + CMP  (cytosol)

17. GTP:cytidine 5'-phosphotransferase (rxn00369), EC 2.7.1.48
   GTP + Cytidine => GDP + CMP  (cytosol)

18. ITP:cytidine 5'-phosphotransferase (rxn00707), EC 2.7.1.48
   ITP + Cytidine => CMP + IDP  (cytosol)

19. dGTP:cytidine 5'-phosphotransferase (rxn01510), EC 2.7.1.48
   dGTP + Cytidine => CMP + dGDP  (cytosol)

20. dUTP:cytidine 5'-phosphotransferase (rxn01706), EC 2.7.1.48
   dUTP + Cytidine => CMP + dUDP  (cytosol)

21. UTP:ammonia ligase(ADP-forming) (rxn00410), EC 6.3.4.2
   ATP + NH3 + UTP <=> ADP + Phosphate + CTP + 2 H+  (cytosol)

22. CTP pyrophosphohydrolase (rxn00367), EC 3.6.1.8
   H2O + CTP => PPi + CMP  (cytosol)

23. UTP:ammonia ligase(ADP-forming) (rxn00412), EC 6.3.4.2
   H2O + ATP + L-Glutamine + UTP => ADP + Phosphate + L-Glutamate + CTP + 2 H+  (cytosol)

24. Carbon-dioxide:L-glutamine amido-ligase (ADP-forming, (rxn00414), EC 6.3.5.5
   H2O + 2 ATP + L-Glutamine + H2CO3 => 2 ADP + Phosphate + L-Glutamate + H+ + Carbamoylphosphate  (cytosol)

25. Uridine triphosphate pyrophosphohydrolase (rxn00463), EC 3.6.1.8, 3.6.1.19
   H2O + UTP => PPi + UMP  (cytosol)

26. (S)-Dihydroorotate:oxygen oxidoreductase (rxn01360), EC 1.3.3.1, 1.3.99.11
   O2 + S-Dihydroorotate => H2O2 + Orotate  (cytosol)

27. ATP:dTMP phosphotransferase (rxn01513), EC 2.7.4.12, 2.7.4.9
   ATP + dTMP <=> ADP + dTDP  (cytosol)

28. Ribonucleotide reductase: UTP (rxn05236), EC 1.17.4.2
   UTP + trdrd => H2O + dUTP + trdox  (cytosol)

29. dUTP nucleotidohydrolase (rxn01519), EC 3.6.1.19, 3.6.1.23
   H2O + dUTP => PPi + dUMP  (cytosol)

30. 5'-nucleotidase (dUMP) (rxn01521), EC 3.1.3.5, 3.1.3.5
   H2O + dUMP => Phosphate + H+ + Deoxyuridine  (cytosol)

31. ATP:deoxyuridine 5'-phosphotransferase (rxn01518), EC 2.7.1.21
   ATP + Deoxyuridine => ADP + dUMP  (cytosol)

32. 2'-Deoxyuridine 5'-diphosphate:oxidized-thioredoxin (rxn06075), EC 1.17.4.1
   UDP + trdrd => H2O + dUDP + trdox  (cytosol)

33. (S)-dihydroorotate:quinone oxidoreductase (rxn14299), EC 1.3.5.2
   S-Dihydroorotate + Chinone => Orotate + Quinol  (cytosol)